Organism: Homo sapiens
Category: Metabolite Pathway / Metabolic

Summary:
A triglyceride (TG, triacylglycerol, TAG, or triacylglyceride) is an ester derived from glycerol and three fatty acids. Triglycerides are the main constituents of body fat in humans and other animals, as well as vegetable fat. They are also present in the blood to enable the bidirectional transference of adipose fat and blood glucose from the liver, and are a major component of human skin oils. (Wikipedia) De novo biosynthesis of triglycerides is also known as the phosphatidic acid pathway, and it is mainly associated with the liver and adipose tissue. All membrane-localized enzymes are coloured dark green in the image. First, dihydroxyacetone phosphate (or glycerone phosphate) from glycolysis is used by the cytosolic enzyme glycerol-3-phosphate dehydrogenase [NAD(+)] to synthesize sn-glycerol 3-phosphate. Second, the mitochondrial outer membrane enzyme glycerol-3-phosphate acyltransferase esterifies an acyl-group to the sn-1 position of sn-glycerol 3-phosphate to form 1-acyl-sn-glycerol 3-phosphate (lysophosphatidic acid or LPA). The next three steps are localized to the endoplasmic reticulum membrane. The enzyme 1-acyl-sn-glycerol-3-phosphate acyltransferase converts LPA into phosphatidic acid (1,2-diacyl-sn-glycerol 3-phosphate) by esterifying an acyl-group to the sn-2 position of the glycerol backbone. Next, magnesium-dependent phosphatidate phosphatase catalyzes the conversion of phosphatidic acid into diacylglycerol. Last, the enzyme diacylglycerol O-acyltransferase synthesizes triacylglycerol from diacylglycerol and a fatty acyl-CoA.

Reactions and transport:
1. NADH + Dihydroxyacetone phosphate + Hydrogen Ion => NAD + Glycerol 3-phosphate; catalyst: Glycerol-3-phosphate dehydrogenase [NAD(+)], cytoplasmic (GPD1)
2. Eicosanoyl-CoA + Glycerol 3-phosphate => Coenzyme A + LPA(20:0/0:0); catalyst: Glycerol-3-phosphate acyltransferase 1, mitochondrial (GPAM)
3. Nervonoyl-CoA + LPA(20:0/0:0) => Coenzyme A + PA(20:0/24:1(15Z)); catalyst: 1-acyl-sn-glycerol-3-phosphate acyltransferase alpha (AGPAT1)
4. Water + PA(20:0/24:1(15Z)) => DG(20:0/24:1(15Z)/0:0) + Phosphate; catalyst: Phosphatidate phosphatase LPIN1 (LPIN1)
5. Eicosadienoyl-CoA + DG(20:0/24:1(15Z)/0:0) => Coenzyme A + TG(20:0/24:1(15Z)/20:2(11Z,14Z)); catalyst: Diacylglycerol O-acyltransferase 1 (DGAT1)

Linked pathways:
Glycolysis via Dihydroxyacetone phosphate

Proteins:
Glycerol-3-phosphate acyltransferase 1, mitochondrial (GPAM, Q9HCL2); Glycerol-3-phosphate dehydrogenase [NAD(+)], cytoplasmic (GPD1, P21695); 1-acyl-sn-glycerol-3-phosphate acyltransferase alpha (AGPAT1, Q99943); Diacylglycerol O-acyltransferase 1 (DGAT1, O75907); Phosphatidate phosphatase LPIN1 (LPIN1, Q14693)

Metabolites:
Coenzyme A; DG(20:0/24:1(15Z)/0:0); Dihydroxyacetone phosphate; Eicosadienoyl-CoA; Eicosanoyl-CoA; Glycerol 3-phosphate; Hydrogen Ion; LPA(20:0/0:0); NAD; NADH; Nervonoyl-CoA; PA(20:0/24:1(15Z)); Phosphate; TG(20:0/24:1(15Z)/20:2(11Z,14Z)); Water

References:
PMID 18238778, PMID 21873652, PMID 16214399, PMID 8944226, PMID 24549054, PMID 7772607, PMID 14702039, PMID 17974005

Pathway: De Novo Triacylglycerol Biosynthesis TG(20:0/24:1(15Z)/20:2(11Z,14Z)) (SMP0033906, PW034808)